# Biosynthesis of nucleotide sugars - Spirosoma pollinicola
KEGG pathway spir01250
Organism: Spirosoma pollinicola (Prokaryotes > Bacteria > Bacteroidota > Spirosoma)
Projected from a reference pathway through KEGG orthologs, so not all of it need apply to this organism.
Class: Pathway map

ADP-LDmanHep biosynthesis, sedoheptulose-7P => ADP-LDmanHep (module M00064, complete in this genome)
1. Sedoheptulose 7-phosphate <=> D-glycero-beta-D-manno-Heptose 7-phosphate (R05645, EC 5.3.1.28). Catalysed by D-sedoheptulose 7-phosphate isomerase: gmhA (CWM47_16075), CWM47_20175.
2. D-glycero-beta-D-manno-Heptose 7-phosphate => D-glycero-beta-D-manno-Heptose 1,7-bisphosphate. ATP + D-glycero-beta-D-manno-Heptose 7-phosphate <=> ADP + D-glycero-beta-D-manno-Heptose 1,7-bisphosphate (R05646, EC 2.7.1.167). Catalysed by D-glycero-beta-D-manno-heptose-7-phosphate kinase: CWM47_24275.
3. D-glycero-beta-D-manno-Heptose 1,7-bisphosphate => D-glycero-beta-D-manno-Heptose 1-phosphate. D-glycero-beta-D-manno-Heptose 1,7-bisphosphate + H2O <=> D-glycero-beta-D-manno-Heptose 1-phosphate + Orthophosphate (R05647, EC 3.1.3.82). Catalysed by D-glycero-D-manno-heptose 1,7-bisphosphate phosphatase: CWM47_35615.
4. D-glycero-beta-D-manno-Heptose 1-phosphate => ADP-D-glycero-beta-D-manno-heptose. ATP + D-glycero-beta-D-manno-Heptose 1-phosphate <=> Diphosphate + ADP-D-glycero-beta-D-manno-heptose (R05644, EC 2.7.7.70). Catalysed by D-glycero-beta-D-manno-heptose 1-phosphate adenylyltransferase: rfaE2 (CWM47_08630).
5. ADP-D-glycero-beta-D-manno-heptose <=> ADP-L-glycero-beta-D-manno-heptose (R05176, EC 5.1.3.20). Catalysed by ADP-L-glycero-D-manno-heptose 6-epimerase: rfaD (CWM47_08560).

CMP-KDO biosynthesis, ribulose-5P => CMP-KDO (module M00063, complete in this genome)
1. D-Ribulose 5-phosphate => D-Arabinose 5-phosphate. D-Arabinose 5-phosphate <=> D-Ribulose 5-phosphate (R01530, EC 5.3.1.13). Catalysed by arabinose-5-phosphate isomerase: CWM47_27420.
2. D-Arabinose 5-phosphate => 3-Deoxy-D-manno-octulosonate 8-phosphate. 3-Deoxy-D-manno-octulosonate 8-phosphate + Orthophosphate <=> Phosphoenolpyruvate + D-Arabinose 5-phosphate + H2O (R03254, EC 2.5.1.55). Catalysed by 2-dehydro-3-deoxyphosphooctonate aldolase (KDO 8-P synthase): CWM47_00630.
3. 3-Deoxy-D-manno-octulosonate 8-phosphate => 3-Deoxy-D-manno-octulosonate. 3-Deoxy-D-manno-octulosonate 8-phosphate + H2O <=> 3-Deoxy-D-manno-octulosonate + Orthophosphate (R03350, EC 3.1.3.45). Catalysed by 3-deoxy-D-manno-octulosonate 8-phosphate phosphatase (KDO 8-P phosphatase): CWM47_00625, CWM47_16290.
4. 3-Deoxy-D-manno-octulosonate => CMP-3-deoxy-D-manno-octulosonate. CTP + 3-Deoxy-D-manno-octulosonate <=> Diphosphate + CMP-3-deoxy-D-manno-octulosonate (R03351, EC 2.7.7.38). Catalysed by 3-deoxy-manno-octulosonate cytidylyltransferase (CMP-KDO synthetase): kdsB (CWM47_00620).

dTDP-L-Rha biosynthesis, Glc-1P => dTDP-L-Rha (module M00793, complete in this genome)
1. D-Glucose 1-phosphate => dTDP-glucose. dTTP + D-Glucose 1-phosphate <=> Diphosphate + dTDP-glucose (R02328, EC 2.7.7.24). Catalysed by glucose-1-phosphate thymidylyltransferase: rfbA (CWM47_16025).
2. dTDP-glucose => dTDP-4-oxo-6-deoxy-D-glucose. dTDP-glucose <=> dTDP-4-oxo-6-deoxy-D-glucose + H2O (R06513, EC 4.2.1.46). Catalysed by dTDP-glucose 4,6-dehydratase: CWM47_12210, rfbB (CWM47_16020).
3. dTDP-4-oxo-6-deoxy-D-glucose <=> dTDP-4-dehydro-beta-L-rhamnose (R06514, EC 5.1.3.13). Catalysed by dTDP-4-dehydrorhamnose 3,5-epimerase: rfbC (CWM47_09330).
4. dTDP-4-dehydro-beta-L-rhamnose => dTDP-L-rhamnose. dTDP-L-rhamnose + NADP+ <=> dTDP-4-dehydro-beta-L-rhamnose + NADPH + H+ (R02777, EC 1.1.1.133). Catalysed by dTDP-4-dehydrorhamnose reductase: CWM47_26690.

UDP-Glc biosynthesis, Glc => UDP-Glc (module M00549, complete in this genome)
1. alpha-D-Glucose => alpha-D-Glucose 6-phosphate. ATP + alpha-D-Glucose <=> ADP + alpha-D-Glucose 6-phosphate (R01786, EC 2.7.1.2). Catalysed by glucokinase: CWM47_02745, CWM47_11165, CWM47_15915, CWM47_20170, CWM47_26055.
2. alpha-D-Glucose 6-phosphate => D-Glucose 1-phosphate. D-Glucose 1-phosphate <=> alpha-D-Glucose 6-phosphate (R00959, EC 5.4.2.2). Catalysed by phosphoglucomutase: CWM47_18220.
3. D-Glucose 1-phosphate => UDP-glucose. UTP + D-Glucose 1-phosphate <=> Diphosphate + UDP-glucose (R00289, EC 2.7.7.9). Catalysed by UTP--glucose-1-phosphate uridylyltransferase: CWM47_12745, galU (CWM47_28685).

GDP-Man biosynthesis, Fru-6P => GDP-Man (module M01000, complete in this genome)
1. D-Fructose 6-phosphate <=> D-Mannose 6-phosphate. D-Mannose 6-phosphate <=> D-Fructose 6-phosphate (R00772, EC 5.3.1.8). Catalysed by mannose-6-phosphate isomerase: CWM47_12965.
2. D-Mannose 6-phosphate <=> D-Mannose 1-phosphate (R01818, EC 5.4.2.8). Catalysed by phosphomannomutase: glmM (CWM47_00875).
3. D-Mannose 1-phosphate => GDP-mannose. GTP + D-Mannose 1-phosphate <=> Diphosphate + GDP-mannose (R00885, EC 2.7.7.13). Catalysed by mannose-1-phosphate guanylyltransferase: CWM47_14875.

GDP-L-Fuc biosynthesis, GDP-Man => GDP-L-Fuc (module M01016, complete in this genome)
1. GDP-mannose => GDP-4-dehydro-6-deoxy-D-mannose. GDP-mannose <=> GDP-4-dehydro-6-deoxy-D-mannose + H2O (R00888, EC 4.2.1.47). Catalysed by GDPmannose 4,6-dehydratase: gmd (CWM47_11180), CWM47_26350.
2. GDP-4-dehydro-6-deoxy-D-mannose => GDP-L-fucose. GDP-L-fucose + NADP+ <=> GDP-4-dehydro-6-deoxy-D-mannose + NADPH + H+ (R05692, EC 1.1.1.271). Catalysed by GDP-L-fucose synthase: CWM47_15395.

UDP-GlcA/GalA biosynthesis, UDP-Glc => UDP-GlcA => UDP-GalA (module M00999, complete in this genome)
1. UDP-glucose => UDP-glucuronate. UDP-glucose + H2O + 2 NAD+ <=> UDP-glucuronate + 2 NADH + 2 H+ (R00286, EC 1.1.1.22). Catalysed by UDPglucose 6-dehydrogenase: CWM47_12215.
2. UDP-glucuronate <=> UDP-D-galacturonate (R01385, EC 5.1.3.6). Catalysed by UDP-glucuronate 4-epimerase: CWM47_22990.

UDP-Galf biosynthesis, UDP-Glc => UDP-Galf (module M01004, complete in this genome)
1. UDP-glucose <=> UDP-alpha-D-galactose (R00291, EC 5.1.3.2). Catalysed by UDP-glucose 4-epimerase: galE (CWM47_16015).
2. UDP-alpha-D-galactose <=> UDP-alpha-D-galactofuranose (R00505, EC 5.4.99.9). Catalysed by UDP-galactopyranose mutase: glf (CWM47_12710); UDP-galactopyranose mutase: CWM47_07630.

UDP-MurNAc biosynthesis, Fru-6P => UDP-MurNAc (module M00995, partly present)
1. D-Fructose 6-phosphate => D-Glucosamine 6-phosphate. L-Glutamine + D-Fructose 6-phosphate <=> L-Glutamate + D-Glucosamine 6-phosphate (R00768, EC 2.6.1.16). Catalysed by glutamine---fructose-6-phosphate transaminase (isomerizing): glmS (CWM47_04980).
2. D-Glucosamine 6-phosphate => alpha-D-Glucosamine 1-phosphate. Reaction R02060. No gene is listed for this step.
3. alpha-D-Glucosamine 1-phosphate => N-Acetyl-alpha-D-glucosamine 1-phosphate. Reaction R05332. No gene is listed for this step.
4. N-Acetyl-alpha-D-glucosamine 1-phosphate => UDP-N-acetyl-alpha-D-glucosamine. Reaction R00416. No gene is listed for this step.
5. UDP-N-acetyl-alpha-D-glucosamine => UDP-N-acetyl-3-(1-carboxyvinyl)-D-glucosamine. Phosphoenolpyruvate + UDP-N-acetyl-alpha-D-glucosamine <=> UDP-N-acetyl-3-(1-carboxyvinyl)-D-glucosamine + Orthophosphate (R00660, EC 2.5.1.7). Catalysed by UDP-N-acetylglucosamine 1-carboxyvinyltransferase: murA (CWM47_24365).
6. UDP-N-acetyl-3-(1-carboxyvinyl)-D-glucosamine => UDP-N-acetylmuramate. UDP-N-acetylmuramate + NAD+ <=> UDP-N-acetyl-3-(1-carboxyvinyl)-D-glucosamine + NADH + H+ (R03191, EC 1.3.1.98). Catalysed by UDP-N-acetylmuramate dehydrogenase: CWM47_11170. Alternatively: UDP-N-acetylmuramate + NADP+ <=> UDP-N-acetyl-3-(1-carboxyvinyl)-D-glucosamine + NADPH + H+ (R03192, EC 1.3.1.98). Catalysed by UDP-N-acetylmuramate dehydrogenase: CWM47_11170.

GDP-DDmanHep biosynthesis, sedoheptulose-7P => GDP-DDmanHep (module M01028, partly present)
1. Sedoheptulose 7-phosphate <=> D-glycero-alpha-D-manno-Heptose 7-phosphate (R09769, EC 5.3.1.28). Catalysed by D-sedoheptulose 7-phosphate isomerase: gmhA, CWM47_20175.
2. D-glycero-alpha-D-manno-Heptose 7-phosphate => D-glycero-alpha-D-manno-Heptose 1,7-bisphosphate. D-glycero-alpha-D-manno-Heptose 7-phosphate + ATP <=> D-glycero-alpha-D-manno-Heptose 1,7-bisphosphate + ADP (R09770, EC 2.7.1.168). Catalysed by D-glycero-alpha-D-manno-heptose-7-phosphate kinase: CWM47_28690.
3. D-glycero-alpha-D-manno-Heptose 1,7-bisphosphate => D-glycero-alpha-D-manno-Heptose 1-phosphate. D-glycero-alpha-D-manno-Heptose 1,7-bisphosphate + H2O <=> D-glycero-alpha-D-manno-Heptose 1-phosphate + Orthophosphate (R09771, EC 3.1.3.83). Catalysed by D-glycero-D-manno-heptose 1,7-bisphosphate phosphatase: CWM47_35615.
4. D-glycero-alpha-D-manno-Heptose 1-phosphate => GDP-D-glycero-alpha-D-manno-heptose. Reaction R09772. No gene is listed for this step.

CMP-Pse5Ac7Ac biosynthesis, UDP-GlcNAc => CMP-Pse5Ac7Ac (module M01007, partly present)
1. UDP-N-acetyl-alpha-D-glucosamine => UDP-2-acetamido-2,6-dideoxy-beta-L-arabino-hexos-4-ulose. UDP-N-acetyl-alpha-D-glucosamine <=> UDP-2-acetamido-2,6-dideoxy-beta-L-arabino-hexos-4-ulose + H2O (R09697, EC 4.2.1.115). Catalysed by UDP-N-acetylglucosamine 4,6-dehydratase: pseB (CWM47_05795).
2. UDP-2-acetamido-2,6-dideoxy-beta-L-arabino-hexos-4-ulose => UDP-4-amino-4,6-dideoxy-N-acetyl-beta-L-altrosamine. Reaction R09825. No gene is listed for this step.
3. UDP-4-amino-4,6-dideoxy-N-acetyl-beta-L-altrosamine => UDP-2,4-bis(acetamido)-2,4,6-trideoxy-beta-L-altropyranose. Reaction R09842. No gene is listed for this step.
4. UDP-2,4-bis(acetamido)-2,4,6-trideoxy-beta-L-altropyranose => 2,4-Bis(acetamido)-2,4,6-trideoxy-beta-L-altropyranose. UDP-2,4-bis(acetamido)-2,4,6-trideoxy-beta-L-altropyranose + H2O <=> 2,4-Bis(acetamido)-2,4,6-trideoxy-beta-L-altropyranose + UDP (R09834, EC 3.6.1.57). Catalysed by UDP-2,4-diacetamido-2,4,6-trideoxy-beta-L-altropyranose hydrolase: pseG (CWM47_05765).
5. 2,4-Bis(acetamido)-2,4,6-trideoxy-beta-L-altropyranose => Pseudaminic acid. Reaction R09841. No gene is listed for this step.
6. Pseudaminic acid => CMP-pseudaminic acid. Pseudaminic acid + CTP <=> CMP-pseudaminic acid + Diphosphate (R09843, EC 2.7.7.81). Catalysed by pseudaminic acid cytidylyltransferase: pseF (CWM47_05770).

UDP-GalNAcA biosynthesis, UDP-GlcNAc => UDP-GalNAcA (module M01036, partly present)
1. UDP-N-acetyl-alpha-D-glucosamine => UDP-N-acetyl-2-amino-2-deoxy-D-glucuronate. UDP-N-acetyl-alpha-D-glucosamine + 2 NAD+ + H2O <=> UDP-N-acetyl-2-amino-2-deoxy-D-glucuronate + 2 NADH + 2 H+ (R00421, EC 1.1.1.136). Catalysed by UDP-N-acetyl-D-glucosamine/UDP-N-acetyl-D-galactosamine dehydrogenase: CWM47_29115.
2. UDP-N-acetyl-2-amino-2-deoxy-D-glucuronate <=> UDP-N-acetyl-D-galactosaminuronic acid. Reaction R08706. No gene is listed for this step.
3. From the substrate of step 1: UDP-N-acetyl-alpha-D-glucosamine <=> UDP-N-acetyl-D-galactosamine. Reaction R00418. No gene is listed for this step.
4. UDP-N-acetyl-D-galactosamine => UDP-N-acetyl-D-galactosaminuronic acid. UDP-N-acetyl-D-galactosamine + 2 NAD+ + H2O <=> UDP-N-acetyl-D-galactosaminuronic acid + 2 NADH + 2 H+ (R06894, EC 1.1.1.-). Catalysed by UDP-N-acetyl-D-glucosamine/UDP-N-acetyl-D-galactosamine dehydrogenase: CWM47_29115.

Further reactions
- CDP-3,6-dideoxy-D-glucose <=> CDP-3,6-dideoxy-D-mannose (R04266, EC 5.1.3.10). Catalysed by CDP-paratose 2-epimerase: CWM47_14810, CWM47_25525.
- UDP-N-acetyl-2-amino-2-deoxy-D-glucuronate => UDP-2-acetamido-2-deoxy-alpha-D-ribo-hex-3-uluronate. UDP-N-acetyl-2-amino-2-deoxy-D-glucuronate + NAD+ <=> UDP-2-acetamido-2-deoxy-alpha-D-ribo-hex-3-uluronate + NADH + H+ (R10140, EC 1.1.1.335). Catalysed by UDP-N-acetyl-2-amino-2-deoxyglucuronate dehydrogenase: CWM47_04730.
- 1,6-Anhydro-N-acetyl-beta-muramate => N-Acetylmuramic acid 6-phosphate. ATP + 1,6-Anhydro-N-acetyl-beta-muramate + H2O <=> ADP + N-Acetylmuramic acid 6-phosphate (R12755, EC 2.7.1.170). Catalysed by anhydro-N-acetylmuramic acid kinase: CWM47_15425.
- myo-Inositol => D-Glucuronate. myo-Inositol + Oxygen <=> D-Glucuronate + H2O (R01184, EC 1.13.99.1). Catalysed by inositol oxygenase: CWM47_29395.
- alpha-D-Galactose => alpha-D-Galactose 1-phosphate. ATP + alpha-D-Galactose <=> ADP + alpha-D-Galactose 1-phosphate (R01092, EC 2.7.1.6). Catalysed by galactokinase: CWM47_02060, galK (CWM47_18035).
- UDP-N-acetyl-alpha-D-glucosamine <=> UDP-N-acetyl-D-mannosamine (R00420, EC 5.1.3.14). Catalysed by UDP-N-acetylglucosamine 2-epimerase (non-hydrolysing): CWM47_29085.
- GDP-mannose <=> GDP-L-galactose (R00889, EC 5.1.3.18). Catalysed by GDP-D-mannose 3', 5'-epimerase: CWM47_12600.
- GDP-mannose <=> GDP-L-gulose (R07672, EC 5.1.3.18). Catalysed by GDP-D-mannose 3', 5'-epimerase: CWM47_12600.
- alpha-D-Glucose 6-phosphate <=> D-Fructose 6-phosphate (R13199, EC 5.3.1.9). Catalysed by glucose-6-phosphate isomerase: CWM47_09005.
- UDP-L-arabinose <=> UDP-L-arabinofuranose (R09009, EC 5.4.99.9). Catalysed by UDP-galactopyranose mutase: glf.
- D-Fructose => D-Fructose 6-phosphate. ATP + D-Fructose <=> ADP + D-Fructose 6-phosphate (R00760, EC 2.7.1.4). Catalysed by fructokinase: CWM47_04020, CWM47_06640.

Modules complete in this genome
- CMP-KDO biosynthesis, ribulose-5P => CMP-KDO (M00063)
- ADP-LDmanHep biosynthesis, sedoheptulose-7P => ADP-LDmanHep (M00064)
- UDP-Glc biosynthesis, Glc => UDP-Glc (M00549)
- dTDP-L-Rha biosynthesis, Glc-1P => dTDP-L-Rha (M00793)
- GDP-L-Fuc biosynthesis, GDP-Man => GDP-L-Fuc (M01016)
- UDP-GlcA/GalA biosynthesis, UDP-Glc => UDP-GlcA => UDP-GalA (M00999)
- UDP-Galf biosynthesis, UDP-Glc => UDP-Galf (M01004)
- GDP-Man biosynthesis, Fru-6P => GDP-Man (M01000)
